Beta-alanine metabolism in Staphylococcus aureus subsp aureus 132
Subsystem of AGORA2 Staphylococcus aureus subsp aureus 132, a genome-scale metabolic model of Staphylococcus aureus subsp aureus 132, version 2.01. It holds 4 reactions and 3 genes.

- 4-Aminobutanal + H2O + NAD+ -> 4-Aminobutanoate + 2 H+ + NADH in the cytosol. Aminobutyraldehyde Dehydrogenase (EC 1.2.1.-, 1.2.1.19, 1.2.1.3), encoded by SA132E_RS0112090 or SA132E_RS0111065.
- 4-Aminobutanal + H2O + NADP+ <-> 4-Aminobutanoate + 2 H+ + NADPH in the cytosol. 4-Aminobutyraldehyde:nad[c]+ oxidoreductase (EC 1.2.1.3), encoded by SA132E_RS0112090 or SA132E_RS0111065.
- L-aspartate + H+ -> beta-alanine + CO2 in the cytosol. Aspartate 1-Decarboxylase (EC 4.1.1.11, 4.1.1.15), encoded by 644279.4.2747.peg.
- beta-Aminopropion aldehyde + H2O + NAD+ -> beta-alanine + 2 H+ + NADH in the cytosol. Beta-Aminopropion Aldehyde:NAD+ Oxidoreductase, encoded by SA132E_RS0111065 or SA132E_RS0112090.

Genes: SA132E_RS0112090, SA132E_RS0111065, 644279.4.2747.peg